# Cardiolipin Biosynthesis CL(13:0/15:0/a-15:0/19:0) (SMP0666740)

Organism: Rattus norvegicus
Category: Metabolite Pathway / Metabolic
Propagated by homology from SMP0226026

## Summary
Cardiolipin (CL) is an important component of the inner mitochondrial membrane where it constitutes about 20% of the total lipid composition. It is essential for the optimal function of numerous enzymes that are involved in mitochondrial energy metabolism (Wikipedia). Cardiolipin biosynthesis occurs mainly in the mitochondria, but there also exists an alternative synthesis route for CDP-diacylglycerol that takes place in the endoplasmic reticulum. This second route may supplement this pathway. All membrane-localized enzymes are coloured dark green in the image. First, dihydroxyacetone phosphate (or glycerone phosphate) from glycolysis is used by the cytosolic enzyme glycerol-3-phosphate dehydrogenase [NAD(+)] to synthesize sn-glycerol 3-phosphate. Second, the mitochondrial outer membrane enzyme glycerol-3-phosphate acyltransferase esterifies an acyl-group to the sn-1 position of sn-glycerol 3-phosphate to form 1-acyl-sn-glycerol 3-phosphate (lysophosphatidic acid or LPA). Third, the enzyme 1-acyl-sn-glycerol-3-phosphate acyltransferase converts LPA into phosphatidic acid (PA or 1,2-diacyl-sn-glycerol 3-phosphate) by esterifying an acyl-group to the sn-2 position of the glycerol backbone. PA is then transferred to the inner mitochondrial membrane to continue cardiolipin synthesis. Fourth, magnesium-dependent phosphatidate cytidylyltransferase catalyzes the conversion of PA into CDP-diacylglycerol. Fifth, CDP-diacylglycerol--glycerol-3-phosphate 3-phosphatidyltransferase synthesizes phosphatidylglycerophosphate (PGP). Sixth, phosphatidylglycerophosphatase and protein-tyrosine phosphatase dephosphorylates PGP to form phosphatidylglycerol (PG). Last, cardiolipin synthase catalyzes the synthesis of cardiolipin by transferring a phosphatidyl group from a second CDP-diacylglycerol to PG. It requires a divalent metal cation cofactor.

## References
PMID 15057822, PMID 22673903, PMID 15489334, PMID 15632090